One subsystem of AGORA2 Enterococcus faecalis TX0855, a genome-scale metabolic model of Enterococcus faecalis TX0855, version 2.01: 11 reactions and 14 genes.

1. adenylsuccinate lyase, EC 4.3.2.2
   N6-(1,2-Dicarboxyethyl)-AMP <-> AMP + Fumarate  (cytosol)
   Genes: (WP_002356808.1 or HMPREF9514_RS04730) or (WP_002356808.1 or HMPREF9514_RS04730)

2. adenylosuccinate lyase, EC 4.3.2.2
   (S)-2-[5-Amino-1-(5-phospho-D-ribosyl)imidazole-4-carboxamido]succinate <-> 5-Amino-1-(5-Phospho-D-ribosyl)imidazole-4-carboxamide + Fumarate  (cytosol)
   Genes: (HMPREF9514_RS04730 or WP_002356808.1) or (WP_002356808.1 or HMPREF9514_RS04730)

3. Phosphoribosylaminoimidazolecarboxamide Formyltransferase, EC 2.1.2.3
   10-Formyltetrahydrofolate + 5-Amino-1-(5-Phospho-D-ribosyl)imidazole-4-carboxamide <-> 5-Formamido-1-(5-phospho-D-ribosyl)imidazole-4-carboxamide + 5,6,7,8-Tetrahydrofolate  (cytosol)
   Genes: 749511.3.1634_12.peg

4. IMP Cyclohydrolase, EC 2.1.2.3, 3.5.4.10
   Water + IMP <-> 5-Formamido-1-(5-phospho-D-ribosyl)imidazole-4-carboxamide  (cytosol)
   Genes: 749511.3.1634_12.peg

5. Glutamine Phosphoribosyldiphosphate Amidotransferase, EC 2.4.2.14
   L-glutamine + Water + 5-Phospho-alpha-D-ribose 1-diphosphate -> L-glutamate + Diphosphate + 5-Phospho-beta-D-ribosylamine  (cytosol)
   Genes: 749511.3.1631.peg

6. phosphoribosylglycinamide synthetase, EC 6.3.4.13
   ATP + Glycine + 5-Phospho-beta-D-ribosylamine -> ADP + N1-(5-Phospho-D-ribosyl)glycinamide + proton + hydrogenphosphate  (cytosol)
   Genes: 749511.3.1635.peg

7. phosphoribosylglycinamide formyltransferase, irreversible, EC 2.1.2.2
   10-Formyltetrahydrofolate + N1-(5-Phospho-D-ribosyl)glycinamide -> N2-Formyl-N1-(5-phospho-D-ribosyl)glycinamide + proton + 5,6,7,8-Tetrahydrofolate  (cytosol)
   Genes: 749511.3.1633_3.peg

8. Phosphoribosylformylglycinamidine Synthase, EC 6.3.5.3
   ATP + N2-Formyl-N1-(5-phospho-D-ribosyl)glycinamide + L-glutamine + Water -> ADP + 2-(Formamido)-N1-(5-phospho-D-ribosyl)acetamidine + L-glutamate + proton + hydrogenphosphate  (cytosol)
   Genes: 749511.3.1628_7.peg or 749511.3.1629_6.peg or 749511.3.1630_5.peg

9. phosphoribosylaminoimidazole synthase, EC 6.3.3.1
   ATP + 2-(Formamido)-N1-(5-phospho-D-ribosyl)acetamidine -> ADP + 5-amino-1-(5-phospho-D-ribosyl)imidazole + 2 proton + hydrogenphosphate  (cytosol)
   Genes: 749511.3.1632_8.peg

10. Phosphoribosylaminoimidazole carboxylase, EC 4.1.1.21
   5-amino-1-(5-phospho-D-ribosyl)imidazole + ATP + Bicarbonate -> 5-amino-1-(5-phospho-D-ribosyl)imidazole-4-carboxylate + ADP + proton + hydrogenphosphate  (cytosol)
   Genes: 749511.3.1625_22.peg or 749511.3.1626_9.peg or 749511.3.204_9.peg

11. phosphoribosylaminoimidazolesuccinocarboxamide synthase, EC 6.3.2.6
   5-amino-1-(5-phospho-D-ribosyl)imidazole-4-carboxylate + L-aspartate + ATP -> (S)-2-[5-Amino-1-(5-phospho-D-ribosyl)imidazole-4-carboxamido]succinate + ADP + proton + hydrogenphosphate  (cytosol)
   Genes: 749511.3.1627_10.peg

Genes: WP_002356808.1, HMPREF9514_RS04730, 749511.3.1634_12.peg, 749511.3.1625_22.peg, 749511.3.1626_9.peg, 749511.3.204_9.peg, 749511.3.1633_3.peg, 749511.3.1631.peg, 749511.3.1635.peg, 749511.3.1632_8.peg, 749511.3.1627_10.peg, 749511.3.1628_7.peg, 749511.3.1629_6.peg, 749511.3.1630_5.peg

Subsystem: Purine synthesis